Path2Models BMID000000141214: Phenylalanine, tyrosine and tryptophan biosynthesis
Organism: Amoebophilus asiaticus (strain 5a2)
7 reactions and 1 gene.
The model assigns no subsystems; reactions are grouped by the KEGG pathway of their KEGG reaction, so a group may be only a fragment of its pathway. Arrows are two-way because the pipeline did not curate directions.

1. L-Phenylalanine:2-oxoglutarate aminotransferase, EC 2.6.1.1, 2.6.1.24, 2.6.1.42, 2.6.1.5, 2.6.1.57, 2.6.1.58, 2.6.1.60, 2.6.1.7, 2.6.1.9
   2-oxoglutarate + L-phenylalanine <=> keto-phenylpyruvate + L-glutamate  (intracellular)
   Genes: Aasi_1427

2. L-tyrosine:2-oxoglutarate aminotransferase, EC 2.6.1.1, 2.6.1.5, 2.6.1.57, 2.6.1.9
   2-oxoglutarate + L-tyrosine zwitterion <=> 3-(4-hydroxyphenyl)pyruvate + L-glutamate  (intracellular)
   Genes: Aasi_1427

3. L-Tyrosine:oxygen oxidoreductase (deaminating), EC 1.4.3.2
   H(+) + H2O + dioxygen + L-tyrosine zwitterion <=> H(+) + NH4(+) + 3-(4-hydroxyphenyl)pyruvate + hydrogen peroxide  (intracellular)
   Genes: Aasi_1427

4. L-tyrosine:pyruvate aminotransferase, EC 2.6.1.58
   pyruvate + L-tyrosine zwitterion <=> 3-(4-hydroxyphenyl)pyruvate + L-alanine zwitterion  (intracellular)
   Genes: Aasi_1427

5. L-phenylalanine:pyruvate aminotransferase, EC 2.6.1.58
   pyruvate + L-phenylalanine <=> keto-phenylpyruvate + L-alanine zwitterion  (intracellular)
   Genes: Aasi_1427

6. L-phenylalanine:NAD+ oxidoreductase (deaminating), EC 1.4.1.20, 1.4.1.9
   H2O + NAD(+) + L-phenylalanine <=> H(+) + NADH(2-) + NH4(+) + keto-phenylpyruvate  (intracellular)
   Genes: Aasi_1427

7. L-Phenylalanine:oxygen oxidoreductase (deaminating), EC 1.4.3.2
   H2O + dioxygen + L-phenylalanine <=> NH4(+) + keto-phenylpyruvate + hydrogen peroxide  (intracellular)
   Genes: Aasi_1427